One subsystem of Model Exported from COBRA Toolbox (emilpaulitz/PCM), a genome-scale metabolic model of Arabidopsis thaliana: 10 reactions and 5 genes.

1. L-tyrosine:2-oxoglutarate aminotransferase, EC 2.6.1.1, 2.6.1.9
   alpha-Ketoglutarate, 2-Oxoglutarate + H+, proton + L-Tyrosine + 0.00417876 prot_P0DI07 -> Glutamate + 3-(4-Hydroxyphenyl)pyruvate  (chloroplast)
   Genes: HISN6B [At1g71920]

2. L-tyrosine:2-oxoglutarate aminotransferase (reversible), EC 2.6.1.1, 2.6.1.9
   Glutamate + 3-(4-Hydroxyphenyl)pyruvate + 0.0225682 prot_P0DI07 -> alpha-Ketoglutarate, 2-Oxoglutarate + H+, proton + L-Tyrosine  (chloroplast)
   Genes: HISN6B [At1g71920]

3. L-tyrosine:2-oxoglutarate aminotransferase, EC 2.6.1.1, 2.6.1.9
   alpha-Ketoglutarate, 2-Oxoglutarate + H+, proton + L-Tyrosine + 0.00456989 prot_Q9SIE1 -> Glutamate + 3-(4-Hydroxyphenyl)pyruvate  (chloroplast)
   Genes: AAT [At2g22250]

4. L-tyrosine:2-oxoglutarate aminotransferase (reversible), EC 2.6.1.1, 2.6.1.9
   Glutamate + 3-(4-Hydroxyphenyl)pyruvate + 0.0246806 prot_Q9SIE1 -> alpha-Ketoglutarate, 2-Oxoglutarate + H+, proton + L-Tyrosine  (chloroplast)
   Genes: AAT [At2g22250]

5. L-tyrosine:2-oxoglutarate aminotransferase, EC 2.6.1.1, 2.6.1.9
   alpha-Ketoglutarate, 2-Oxoglutarate + H+, proton + L-Tyrosine + 0.00446514 prot_P46248 -> Glutamate + 3-(4-Hydroxyphenyl)pyruvate  (chloroplast)
   Genes: ASP5 [At4g31990]

6. L-tyrosine:2-oxoglutarate aminotransferase (reversible), EC 2.6.1.1, 2.6.1.9
   Glutamate + 3-(4-Hydroxyphenyl)pyruvate + 0.0241149 prot_P46248 -> alpha-Ketoglutarate, 2-Oxoglutarate + H+, proton + L-Tyrosine  (chloroplast)
   Genes: ASP5 [At4g31990]

7. L-tyrosine:2-oxoglutarate aminotransferase, EC 2.6.1.1, 2.6.1.9
   alpha-Ketoglutarate, 2-Oxoglutarate + H+, proton + L-Tyrosine + 0.00417876 prot_B9DHD3 -> Glutamate + 3-(4-Hydroxyphenyl)pyruvate  (chloroplast)
   Genes: HPA1 [At5g10330]

8. L-tyrosine:2-oxoglutarate aminotransferase (reversible), EC 2.6.1.1, 2.6.1.9
   Glutamate + 3-(4-Hydroxyphenyl)pyruvate + 0.0225682 prot_B9DHD3 -> alpha-Ketoglutarate, 2-Oxoglutarate + H+, proton + L-Tyrosine  (chloroplast)
   Genes: HPA1 [At5g10330]

9. L-tyrosine:2-oxoglutarate aminotransferase, EC 2.6.1.1, 2.6.1.9
   alpha-Ketoglutarate, 2-Oxoglutarate + H+, proton + L-Tyrosine + 0.00438656 prot_P46644 -> Glutamate + 3-(4-Hydroxyphenyl)pyruvate  (chloroplast)
   Genes: ASP3 [At5g11520]

10. L-tyrosine:2-oxoglutarate aminotransferase (reversible), EC 2.6.1.1, 2.6.1.9
   Glutamate + 3-(4-Hydroxyphenyl)pyruvate + 0.0236905 prot_P46644 -> alpha-Ketoglutarate, 2-Oxoglutarate + H+, proton + L-Tyrosine  (chloroplast)
   Genes: ASP3 [At5g11520]

Subsystem: MetaCyc:3-(4-hydroxyphenyl)pyruvate biosynthesis